monolignol glucosides biosynthesis in Populus trichocarpa
Subsystem of Populus_trichocarpa_SEED_model (dengxiao01/model_contorl), a genome-scale metabolic model of Populus trichocarpa. It holds 3 reactions.
The model file names no subsystems; reactions are grouped by the subsystem or pathway that their identifiers have in BiGG, VMH, KEGG or MetaCyc, so a group may be only a fragment of its pathway.

1. RXN-91 (rxn25371_c0), EC 2.4.1.-
   UDP-glucose + Ferulaldehyde <-> UDP + 2-methoxy-4-[(1E)-3-oxoprop-1-en-1-yl]phenyl beta-D-glucopyranoside  (cytosol_0)
   Genes: unknown gene

2. RXN-92 (rxn25441_c0), EC 2.4.1.-
   UDP-glucose + Sinapaldehyde <-> UDP + (E)-sinapaldehyde glucopyranoside  (cytosol_0)
   Genes: unknown gene

3. RXN-95 (rxn25630_c0), EC 2.4.1.-
   UDP-glucose + Dihydroconiferyl alcohol <-> UDP + dihydroconiferyl alcohol glucoside  (cytosol_0)
   Genes: unknown gene